One subsystem of AGORA2 Klebsiella pneumoniae subsp pneumoniae WGLW1, a genome-scale metabolic model of Klebsiella pneumoniae subsp pneumoniae WGLW1, version 2.01: 9 reactions and 12 genes.
Reactions are grouped by the subsystem they have in other AGORA2 strains.

- Fe2+ + Protoporphyrin => 2 proton + Protoheme in the cytoplasm. Ferrochelatase, Cytosol, encoded by HMPREF1305_RS06305. MetaNetX MNXR70157.
- Farnesyl diphosphate + Water + Protoheme => Heme O + Diphosphate in the cytoplasm. Heme O synthase (EC 2.5.1.-), encoded by HMPREF1305_RS05970. MetaNetX MNXR83103.
- L-Glutamate 1-semialdehyde <=> 5-Amino-4-oxopentanoate in the cytoplasm. glutamate-1-semialdehyde aminotransferase (EC 5.4.3.8), encoded by HMPREF1305_RS04900. MetaNetX MNXR2422.
- 2 5-Amino-4-oxopentanoate => 2 Water + proton + Porphobilinogen in the cytoplasm. Porphobilinogen Synthase (EC 4.2.1.24), encoded by HMPREF1305_RS16430 or HMPREF1305_RS05600 or WP_004175376.1 or WP_002917672.1. Rhea 24067; KEGG R00036; MetaNetX MNXR103095.
- Water + 4 Porphobilinogen => Hydroxymethylbilane + 4 Ammonium in the cytoplasm. Hydroxymethylbilane Synthase (EC 2.5.1.61, 4.3.1.8), encoded by HMPREF1305_RS01485. Rhea 13188; KEGG R00084; MetaNetX MNXR100658.
- Hydroxymethylbilane => Water + Uroporphyrinogen III in the cytoplasm. Uroporphyrinogen-Iii Synthase (EC 4.2.1.75), encoded by WP_002883380.1 or HMPREF1305_RS01480. KEGG R03165; MetaNetX MNXR105139.
- 4 proton + Uroporphyrinogen III => 4 Carbon dioxide + Coproporphyrinogen III in the cytoplasm. Uroporphyrinogen Decarboxylase (Uroporphyrinogen Iii) (EC 4.1.1.37), encoded by HMPREF1305_RS01830. KEGG R03197; MetaNetX MNXR105140.
- Coproporphyrinogen III + 2 proton + O2 => 2 Carbon dioxide + 2 Water + Protoporphyrinogen IX in the cytoplasm. Coproporphyrinogen Oxidase (O2 Required) (EC 1.3.3.3), encoded by HMPREF1305_RS18555. Rhea 18260; KEGG R03220; MetaNetX MNXR96880.
- UroporphyrinogenI + 4 proton => 4 Carbon dioxide + Coproporphyrinogen I in the cytoplasm. uroporphyrinogen decarboxylase (uroporphyrinogen I) (EC 4.1.1.37), encoded by HMPREF1305_RS01830. MetaNetX MNXR5289.

Genes: HMPREF1305_RS18555, HMPREF1305_RS06305, HMPREF1305_RS04900, HMPREF1305_RS05970, HMPREF1305_RS01485, HMPREF1305_RS16430, HMPREF1305_RS05600, WP_004175376.1, WP_002917672.1, WP_002883380.1, HMPREF1305_RS01480, HMPREF1305_RS01830

Subsystem: Heme synthesis